Path2Models BMID000000140874: Folate biosynthesis
Organism: Streptococcus pyogenes serotype M49 (strain NZ131)
22 reactions and 16 genes.
The model assigns no subsystems; reactions are grouped by the KEGG pathway of their KEGG reaction, so a group may be only a fragment of its pathway. Arrows are two-way because the pipeline did not curate directions.

- H(+) + NADH(2-) + folate <=> dihydrofolate(2-) + NAD(+) in the intracellular. dihydrofolate:NAD+ oxidoreductase (EC 1.5.1.3), encoded by Spy49_0697.
- H(+) + NADH(2-) + dihydrofolate(2-) <=> (6S)-5,6,7,8-tetrahydrofolate + NAD(+) in the intracellular. 5,6,7,8-tetrahydrofolate:NAD+ oxidoreductase (EC 1.5.1.3), encoded by Spy49_0697.
- 2 H(+) + 2 NADH(2-) + folate <=> (6S)-5,6,7,8-tetrahydrofolate + 2 NAD(+) in the intracellular. 5,6,7,8-tetrahydrofolate:NAD+ oxidoreductase (EC 1.5.1.3), encoded by Spy49_0697.
- H(+) + dihydrofolate(2-) + NADPH <=> NADP(+) + (6S)-5,6,7,8-tetrahydrofolate in the intracellular. 5,6,7,8-tetrahydrofolate:NADP+ oxidoreductase (EC 1.5.1.3), encoded by Spy49_0697 or MetaCyc_GC4Q_891_MONOMER.
- H(+) + NADPH + folate <=> dihydrofolate(2-) + NADP(+) in the intracellular. dihydrofolate:NADP+ oxidoreductase (EC 1.5.1.3), encoded by Spy49_0697.
- H(+) + dihydrofolate(2-) + ADP + phosphate <=> ATP + L-glutamate + 7,8-dihydropteroate in the intracellular. 7,8-dihydropteroate:L-glutamate ligase (ADP-forming) (EC 6.3.2.12, 6.3.2.17), encoded by Spy49_0638c or Spy49_0851 or MetaCyc_GC4Q_836_MONOMER or MetaCyc_GC4Q_1040_MONOMER.
- 2-Amino-4-hydroxy-6-hydroxymethyl-7,8-dihydropteridine diphosphate + 4-aminobenzoate <=> diphosphate(3-) + 7,8-dihydropteroate in the intracellular. 2-amino-4-hydroxy-6-hydroxymethyl-7,8-dihydropteridine-diphosphate:4-aminobenzoate 2-amino-4-hydroxydihydropteridine-6-methenyltransferase (EC 2.5.1.15), encoded by Spy49_0853 or MetaCyc_GC4Q_1042_MONOMER.
- H2O + 7,8-dihydropteroate <=> 4-aminobenzoate + 2-amino-6-(hydroxymethyl)-7,8-dihydropteridin-4-ol in the intracellular. 2-amino-4-hydroxy-6-hydroxymethyl-7,8-dihydropteridine:4-aminobenzoate 2-amino-4-hydroxydihydropteridine-6-methenyltransferase (EC 2.5.1.15), encoded by Spy49_0853.
- H(+) + 2-Amino-4-hydroxy-6-hydroxymethyl-7,8-dihydropteridine diphosphate + AMP <=> ATP + 2-amino-6-(hydroxymethyl)-7,8-dihydropteridin-4-ol in the intracellular. ATP:2-amino-4-hydroxy-6-hydroxymethyl-7,8-dihydropteridine 6'-pyrophosphotransferase (EC 2.7.6.3), encoded by Spy49_0855 or MetaCyc_GC4Q_1044_MONOMER.
- 7,8-dihydroneopterin <=> glycolaldehyde + 2-amino-6-(hydroxymethyl)-7,8-dihydropteridin-4-ol in the intracellular. 2-amino-4-hydroxy-6-(D-erythro-1,2,3-trihydroxypropyl)-7,8-dihydropteridine glycolaldehyde-lyase (EC 4.1.2.25), encoded by Spy49_0854 or MetaCyc_GC4Q_1043_MONOMER.
- H(+) + pyruvate + 4-aminobenzoate <=> 4-amino-4-deoxychorismate(1-) in the intracellular. 4-amino-4-deoxychorismate pyruvate-lyase (EC 4.1.3.38), encoded by Spy49_1653 or MetaCyc_GC4Q_501_MONOMER or MetaCyc_GC4Q_1810_MONOMER.
- chorismate(2-) + L-glutamine zwitterion <=> 4-amino-4-deoxychorismate(1-) + L-glutamate in the intracellular. chorismate:L-glutamine aminotransferase (EC 2.6.1.85), encoded by Spy49_1653 or MetaCyc_GC4Q_1810_MONOMER.
- Tetrahydrofolyl-[Glu](n) + ATP + L-glutamate <=> Tetrahydrofolyl-[Glu](n) + ADP + phosphate in the intracellular. Tetrahydrofolyl-[Glu](n):L-glutamate gamma-ligase (ADP-forming) (EC 6.3.2.17), encoded by Spy49_0638c or Spy49_0851.
- ATP + (6S)-5,6,7,8-tetrahydrofolate + L-glutamate <=> a tetrahydrofolate-glutamate + ADP + phosphate in the intracellular. Tetrahydrofolate:L-glutamate gamma-ligase (ADP-forming) (EC 6.3.2.17), encoded by Spy49_0638c or Spy49_0851.
- H2O + 7,8-dihydroneopterin 3'-triphosphate(4-) <=> H(+) + diphosphate(3-) + 7,8-dihydroneopterin 3'-phosphate(2-) in the intracellular. R04638 (EC 3.6.1.-, 3.6.1.n4), no gene assigned.
- phosphate + 7,8-dihydroneopterin <=> 7,8-dihydroneopterin 3'-phosphate(2-) + H2O in the intracellular. R04621 (EC 3.6.1.-), no gene assigned.
- 2 H(+) + 2 NADPH + folate <=> 2 NADP(+) + (6S)-5,6,7,8-tetrahydrofolate in the intracellular. 5,6,7,8-tetrahydrofolate:NADP+ oxidoreductase (EC 1.5.1.3), encoded by Spy49_0697.
- 3 H(+) + 7-cyano-7-deazaguanine + 2 NADPH <=> 7-ammoniomethyl-7-deazaguanine + 2 NADP(+) in the intracellular. 7-aminomethyl-7-carbaguanine:NADP+ oxidoreductase (EC 1.7.1.13), no gene assigned.
- H(+) + H2O + 7,8-dihydroneopterin 3'-triphosphate(4-) <=> 2,5-Diamino-6-(5'-triphosphoryl-3',4'-trihydroxy-2'-oxopentyl)- amino-4-oxopyrimidine in the intracellular. 2-Amino-4-hydroxy-6-(erythro-1,2,3-trihydroxypropyl) dihydropteridine triphosphate hydrolase (EC 3.5.4.16), encoded by Spy49_0852.
- H(+) + triaminopyrimidine triphosphate <=> 2,5-Diamino-6-(5'-triphosphoryl-3',4'-trihydroxy-2'-oxopentyl)- amino-4-oxopyrimidine in the intracellular. 2,5-Diaminopyrimidine nucleoside triphosphate mutase (EC 3.5.4.16), encoded by Spy49_0852.
- H(+) + H2O + GTP <=> Formamidopyrimidine nucleoside triphosphate in the intracellular. GTP 8,9-hydrolase (EC 3.5.4.16), encoded by Spy49_0852.
- H2O + Formamidopyrimidine nucleoside triphosphate <=> 2 H(+) + formate + triaminopyrimidine triphosphate in the intracellular. formamidopyrimidine nucleoside triphosphate amidohydrolase (EC 3.5.4.16), encoded by Spy49_0852.

Genes: Spy49_0697, MetaCyc_GC4Q_891_MONOMER, Spy49_1653, MetaCyc_GC4Q_1810_MONOMER, MetaCyc_GC4Q_501_MONOMER, Spy49_0638c, Spy49_0851, MetaCyc_GC4Q_836_MONOMER, MetaCyc_GC4Q_1040_MONOMER, Spy49_0853, MetaCyc_GC4Q_1042_MONOMER, Spy49_0855, MetaCyc_GC4Q_1044_MONOMER, Spy49_0854, MetaCyc_GC4Q_1043_MONOMER, Spy49_0852